A KEGG organism pathway
Organism: Pseudoalteromonas sp. JSTW (Prokaryotes > Bacteria > other Gammaproteobacteria > Pseudoalteromonas)
Derived from the reference map by orthology, which does not show that the pathway is active here.
Only part of this genome's gene assignments is listed here.

Interactions and regulation (reference wiring, genes placed by orthology):
moaD binds moeB.
dsrH activates tusC.
tusA activates tusD.
tusD activates tusC and tusE.
tusE activates mnmA by binding.

Genes:
mnmA (GZH31_07360): tRNA-uridine 2-sulfurtransferase [K00566; EC 2.8.1.13]
GZH31_02645: sulfurtransferase [K01011; EC 2.8.1.1, 2.8.1.2]
thiI (GZH31_03130): tRNA uracil 4-sulfurtransferase [K03151; EC 2.8.1.4]
thiS (GZH31_02025): sulfur carrier protein [K03154]
moaD (GZH31_13865): sulfur-carrier protein [K03636]
moaC (GZH31_13870): cyclic pyranopterin monophosphate synthase [K03637; EC 4.6.1.17]
moaB (GZH31_13875): molybdopterin adenylyltransferase [K03638; EC 2.7.7.75]
moaA (GZH31_13885): GTP 3',8-cyclase [K03639; EC 4.1.99.22]
mog (GZH31_13765): molybdopterin adenylyltransferase [K03831; EC 2.7.7.75]
tusA (GZH31_00040): tRNA 2-thiouridine synthesizing protein A [K04085; EC 2.8.1.-]
tusD (GZH31_07390): tRNA 2-thiouridine synthesizing protein D [K07235; EC 2.8.1.-]
tusC (GZH31_07385): tRNA 2-thiouridine synthesizing protein C [K07236]
dsrH (GZH31_07380): tRNA 2-thiouridine synthesizing protein B [K07237]
tusE (GZH31_07375): tRNA 2-thiouridine synthesizing protein E [K11179; EC 2.8.1.-]
moeB (GZH31_13780): molybdopterin-synthase adenylyltransferase MoeB [K21029; EC 2.7.7.80]

The pathway described above: Sulfur relay system - Pseudoalteromonas sp. JSTW
KEGG pathway psjs04122
Class: Genetic Information Processing > Folding, sorting and degradation
